One subsystem of Mycobacterium_tuberculosis_H37Rv_SEED_model (yw595/SEED), a genome-scale metabolic model of Mycobacterium tuberculosis H37Rv: 5 reactions and 11 genes.
The model file names no subsystems; reactions are grouped by the subsystem or pathway that their identifiers have in BiGG, VMH, KEGG or MetaCyc, so a group may be only a fragment of its pathway.

1. (S)-3-Hydroxybutanoyl-CoA:NAD+ oxidoreductase, EC 1.1.1.35
   NAD + (S)-3-Hydroxybutyryl-CoA <=> NADH + H+ + Acetoacetyl-CoA  (cytosol)
   Genes: (peg.468) or (peg.861)

2. (S)-3-Hydroxybutanoyl-CoA:NADP+ oxidoreductase, EC 1.1.1.157
   NADP + (S)-3-Hydroxybutyryl-CoA <=> NADPH + H+ + Acetoacetyl-CoA  (cytosol)
   Genes: (peg.468) or (peg.1717)

3. (S)-3-Hydroxybutanoyl-CoA 3-epimerase, EC 5.1.2.3
   (S)-3-Hydroxybutyryl-CoA <=> (R)-3-Hydroxybutanoyl-CoA  (cytosol)
   Genes: peg.861

4. (S)-3-Hydroxybutanoyl-CoA hydro-lyase, EC 4.2.1.17
   (S)-3-Hydroxybutyryl-CoA <=> H2O + Crotonyl-CoA  (cytosol)
   Genes: (peg.222) or (peg.1143 and peg.1144) or (peg.2488) or (peg.2681) or (peg.3041) or (peg.3519)

5. Acetoacetate:CoA ligase (AMP-forming), EC 6.2.1.16
   ATP + CoA + H+ + Acetoacetate => PPi + AMP + Acetoacetyl-CoA  (cytosol)
   Genes: peg.2507

Subsystem: Polyhydroxybutyrate metabolism